One subsystem of AGORA2 Acinetobacter baumannii AYE, a genome-scale metabolic model of Acinetobacter baumannii AYE, version 2.01: 36 reactions and 45 genes.

1. 3-hydroxyisobutyryl-CoA hydrolase, EC 3.1.2.4
   (S)-3-Hydroxyisobutyryl-CoA + H2O → 3-hydroxy-2-methylpropanoate + CoA + H+  (cytosol)
   Genes: ABAYE_RS18685 or ABAYE_RS10550

2. 3 hydroxyisobutyrate dehydrogenase, EC 1.1.1.31
   3-hydroxy-2-methylpropanoate + NAD+ → 2-methyl-3-oxopropanoate + H+ + NADH  (cytosol)
   Genes: ABAYE_RS18705 or (ABAYE_RS17245 or ABAYE_RS11660 or ABAYE_RS07455 or ABAYE_RS12385 or ABAYE_RS03685)

3. methylmalonate-semialdehyde dehydrogenase, EC 1.2.1.27
   2-methyl-3-oxopropanoate + CoA + NAD+ → CO2 + NADH + Propanoyl-CoA  (cytosol)
   Genes: ABAYE_RS06910 or ABAYE_RS18710

4. acyl-CoA dehydrogenase (Isobutiryl-CoA), EC 1.3.8.1
   2 isobutyryl-CoA(4-) + O2 → 2 2-Methylprop-2-enoyl-CoA + 2 H2O  (cytosol)
   Genes: ABAYE_RS07460 or ABAYE_RS18695 or ABAYE_RS13170 or ABAYE_RS11700 or ABAYE_RS11645

5. 2-Methylpropanoyl-coa[c]:(acceptor) 2,3-oxidoreductase, EC 1.3.8.1, 1.3.8.7, 1.3.99.12
   FAD + isobutyryl-CoA(4-) ⇌ 2-Methylprop-2-enoyl-CoA + FADH2  (cytosol)
   Genes: ABAYE_RS10295

6. dihydroxy-acid dehydratase (2,3-dihydroxy-3-methylbutanoate), EC 4.2.1.9
   (R)-2,3-Dihydroxy-3-methylbutanoate → 3-methyl-2-oxobutanoate + H2O  (cytosol)
   Genes: 509173.8.126.peg

7. 3-methyl-2-oxobutanoate synthase, EC 2.3.3.13, 4.1.3.12
   3-Carboxy-3-hydroxy-4-methylpentanoate + CoA + H+ ⇌ 3-methyl-2-oxobutanoate + Acetyl-CoA + H2O  (cytosol)
   Genes: 509173.8.3163.peg

8. Valine Transaminase, EC 2.6.1.42, 2.6.1.6
   2-Oxoglutarate + L-valine ⇌ 3-methyl-2-oxobutanoate + L-glutamate  (cytosol)
   Genes: 509173.8.650_18.peg

9. Isoleucine Transaminase, EC 2.6.1.42
   2-Oxoglutarate + L-isoleucine ⇌ 3-methyl-2-oxopentanoate + L-glutamate  (cytosol)
   Genes: 509173.8.650_18.peg

10. 2-oxoisovalerate dehydrogenase (acylating; 3-methyl-2-oxopentanoate), EC 1.2.1.25
   3-methyl-2-oxopentanoate + CoA + NAD+ → 2-methylbutanoyl-CoA(4-) + CO2 + NADH  (cytosol)

11. (S)-2-methylbutanoyl-coa[c]:acceptor 2,3-oxidoreductase, EC 1.3.8.1, 1.3.8.7, 1.3.99.12
   2-methylbutanoyl-CoA(4-) + FAD ⇌ 2-methylcrotonoyl-CoA(4-) + FADH2  (cytosol)
   Genes: ABAYE_RS10295

12. (S)-2-methylbutanoyl-CoA:oxygen 2,3-oxidoreductase, EC 1.3.8.1
   2 2-methylbutanoyl-CoA(4-) + O2 → 2 2-methylcrotonoyl-CoA(4-) + 2 H2O  (cytosol)
   Genes: (ABAYE_RS06170 or ABAYE_RS06455 or ABAYE_RS02695 or ABAYE_RS08785 or ABAYE_RS02925 or ABAYE_RS18655) or (ABAYE_RS18695 or ABAYE_RS07460 or ABAYE_RS13170 or ABAYE_RS11645 or ABAYE_RS11700)

13. Leucine Transaminase, EC 2.6.1.42, 2.6.1.6, 2.6.1.67
   2-Oxoglutarate + L-leucine ⇌ 4-methyl-2-oxopentanoate + L-glutamate  (cytosol)
   Genes: 509173.8.650_18.peg

14. 2-oxoisovalerate dehydrogenase (acylating; 4-methyl-2-oxopentaoate), EC 1.2.1.25
   4-methyl-2-oxopentanoate + CoA + NAD+ ⇌ CO2 + Isovaleryl-CoA + NADH  (cytosol)

15. 3-Methylbutanoyl-CoA:(acceptor) 2,3-oxidoreductase, EC 1.3.8.4
   FAD + Isovaleryl-CoA ⇌ 3-methylbut-2-enoyl-CoA(4-) + FADH2  (cytosol)
   Genes: ABAYE_RS11570

16. Methylcrotonyl-CoA carboxylase, EC 6.4.1.4
   3-methylbut-2-enoyl-CoA(4-) + ATP + Bicarbonate ⇌ trans-3-methylglutaconyl-CoA(5-) + ADP + H+ + phosphate  (cytosol)
   Genes: ABAYE_RS11585 or (ABAYE_RS11575 and unknown gene)

17. (S)-3-Hydroxy-3-methylglutaryl-CoA hydro-lyase, EC 4.2.1.18
   Hydroxymethylglutaryl-CoA ⇌ trans-3-methylglutaconyl-CoA(5-) + H2O  (cytosol)
   Genes: ABAYE_RS11580

18. (2R,3S)-3-methylmalate:NAD+ oxidoreductase
   D-erythro-3-Methylmalate + NAD+ → 2-Oxobutanoate + CO2 + NADH  (cytosol)
   Genes: 509173.8.3221.peg

19. (S)-2-Aceto-2-hydroxybutanoate pyruvate-lyase (carboxylating), EC 2.2.1.6
   2-Oxobutanoate + Hydroxy ethyl Thiamin diphosphate ⇌ (S)-2-Aceto-2-hydroxybutanoate + Thiamine diphosphate  (cytosol)
   Genes: 509173.8.3114_7.peg or 509173.8.3115_6.peg

20. (S)-2-Aceto-2-hydroxybutanoate isomerase, EC 1.1.1.86, 5.4.99.3
   (S)-2-Aceto-2-hydroxybutanoate ⇌ (R)-3-Hydroxy-3-methyl-2-oxopentanoate  (cytosol)
   Genes: ABAYE_RS16130

21. (R)-2,3-Dihydroxy-3-methylpentanoate:NADP+ oxidoreductase, EC 1.1.1.86
   (R)-2,3-Dihydroxy-3-methylpentanoate + NADP+ ⇌ (R)-3-Hydroxy-3-methyl-2-oxopentanoate + H+ + NADPH  (cytosol)
   Genes: ABAYE_RS16130

22. ketol-acid reductoisomerase (2-Acetolactate), EC 1.1.1.86
   (S)-2-Aceto-2-hydroxybutanoate + H+ + NADPH ⇌ (R)-2,3-Dihydroxy-3-methylpentanoate + NADP+  (cytosol)
   Genes: 509173.8.3113.peg

23. Dihydroxy-acid dehydratase (2,3-dihydroxy-3-methylpentanoate), EC 4.2.1.9
   (R)-2,3-Dihydroxy-3-methylpentanoate → 3-methyl-2-oxopentanoate + H2O  (cytosol)
   Genes: 509173.8.126.peg

24. pyruvatethiamin diphosphate acetaldehydetransferase, EC 2.2.1.6
   H+ + Pyruvate + Thiamine diphosphate → CO2 + Hydroxy ethyl Thiamin diphosphate  (cytosol)
   Genes: ABAYE_RS05605 or (ABAYE_RS16140 and ABAYE_RS16135) or ABAYE_RS01320

25. 2-Acetolactate pyruvate-lyase (carboxylating), EC 2.2.1.6
   (S)-2-Acetolactate + Thiamine diphosphate ⇌ Hydroxy ethyl Thiamin diphosphate + Pyruvate  (cytosol)
   Genes: 509173.8.3114_7.peg or 509173.8.3115_6.peg

26. Lipoamide synthase, EC 1.2.4.1
   S-Acetyldihydrolipoamide + Thiamine diphosphate → Hydroxy ethyl Thiamin diphosphate + lipoamide  (cytosol)
   Genes: ABAYE_RS01320

27. 3-isopropylmalate dehydrogenase (EC 1.1.1.85)
   3-Carboxy-2-hydroxy-4-methylpentanoate + NAD+ ⇌ 3-Carboxy-4-methyl-2-oxopentanoate + H+ + NADH  (cytosol)
   Genes: 509173.8.3221.peg

28. 2-Oxo-4-methyl-3-carboxypentanoate decarboxylation, EC 1.1.1.85
   3-Carboxy-4-methyl-2-oxopentanoate + H+ → 4-methyl-2-oxopentanoate + CO2  (cytosol)

29. 3-isopropylmalate dehydratase, EC 4.2.1.33
   3-Carboxy-2-hydroxy-4-methylpentanoate ⇌ 2-Isopropylmaleate + H2O  (cytosol)
   Genes: 509173.8.3223_16.peg or 509173.8.3224_15.peg

30. 2-isopropylmalate hydratase, EC 4.2.1.33
   2-Isopropylmaleate + H2O ⇌ 3-Carboxy-3-hydroxy-4-methylpentanoate  (cytosol)
   Genes: 509173.8.3223_16.peg or 509173.8.3224_15.peg

31. ketol-acid reductoisomerase (2,3-dihydroxy-3-methylbutanoate), EC 1.1.1.86
   (R)-2,3-Dihydroxy-3-methylbutanoate + NADP+ ⇌ (S)-2-Acetolactate + H+ + NADPH  (cytosol)
   Genes: 509173.8.3113.peg

32. (S)-2-Acetolactate isomerase, EC 5.4.99.3, 1.1.1.86
   (S)-2-Acetolactate ⇌ 2-Oxo-3-hydroxyisovalerate  (cytosol)
   Genes: 509173.8.3113.peg

33. ketol-acid reductoisomerase (2,3-dihydroxy-3-methylbutanoate), EC 1.1.1.86
   (R)-2,3-Dihydroxy-3-methylbutanoate + NADP+ ⇌ 2-Oxo-3-hydroxyisovalerate + H+ + NADPH  (cytosol)
   Genes: 509173.8.3113.peg

34. 2-Methylacetyl-CoA thiolase, EC 2.3.1.16
   2-methylacetoacetyl-CoA(4-) + CoA → Acetyl-CoA + Propanoyl-CoA  (cytosol)
   Genes: ABAYE_RS03690 or ABAYE_RS09825 or ABAYE_RS03735 or ABAYE_RS07930 or ABAYE_RS17250

35. methylmalonate-semialdehyde dehydrogenase (malonic semialdehyde), EC 1.2.1.27
   CoA + 3-oxopropanoate + NAD+ → Acetyl-CoA + CO2 + NADH  (cytosol)
   Genes: ABAYE_RS06910 or ABAYE_RS18710

36. 3-oxoacid CoA-transferase (Succinyl-CoA: acetoacetate), EC 2.8.3.5
   Acetoacetate + Succinyl-CoA → Acetoacetyl-CoA + Succinate  (cytosol)

Subsystem: Valine, leucine, and isoleucine metabolism